2702.528 (emmamglass/bacterialvaginosis_interactions): Glycerophospholipid metabolism
Organism: Gardnerella vaginalis
10 reactions and 10 genes.
The model file names no subsystems; reactions are grouped by the subsystem or pathway that their identifiers have in BiGG, VMH, KEGG or MetaCyc, so a group may be only a fragment of its pathway.
The model names genes by KEGG entries, such as lrt:LRI_1219. These are probably homologs, not this organism's own genes.

- CTP + 1,2-diacyl-sn-glycerol 3-phosphate <=> CDP-diacylglycerol + PPi in the cytosol. CTP:phosphatidate cytidyltransferase (EC 2.7.7.41), encoded by lrt:LRI_1219.
- Glycerol-3-phosphate + CDP-diacylglycerol <=> CMP + H+ + Phosphatidylglycerophosphate in the cytosol. CDPdiacylglycerol:sn-glycerol-3-phosphate 3-phosphatidyltransferase (EC 2.7.8.5), encoded by lre:Lreu_0521.
- Phosphatidylglycerophosphate + H2O <=> Phosphate + Phosphatidylglycerol in the cytosol. Phosphatidylglycerophosphate phosphohydrolase (EC 3.1.3.27), encoded by acl:ACL_0288 or spm:spyM18_1902.
- 2 Phosphatidylglycerol <=> Glycerol + Cardiolipin in the cytosol. cardiolipin synthase (EC 2.7.8.-), encoded by anr:Ana3638_18280 or lor:AYI71_05180 or lre:Lreu_1793.
- Glycerophosphoethanolamine + H2O => Aminoethanol + H+ + Glycerol-3-phosphate in the cytosol. Glycerophosphodiester phosphodiesterase (Glycerophosphoethanolamine) (EC 3.1.4.2, 3.1.4.46), encoded by lrr:N134_00365.
- NAD + Glycerol-3-phosphate <=> NADH + H+ + Glycerone-phosphate in the cytosol. 1.1.1.8-RXN (EC 1.1.1.94), encoded by lrr:N134_01940.
- NADP + Glycerol-3-phosphate <=> NADPH + H+ + Glycerone-phosphate in the cytosol. Glycerol-3-Phosphate Dehydrogenase (Nad(P)+)-(Nadp) (EC 1.1.1.94), encoded by lrr:N134_01940.
- CTP + Glycerol-3-phosphate <=> CDPglycerol + PPi in the cytosol. CTP:sn-glycerol-3-phosphate cytidylyltransferase (EC 2.7.7.39), no gene assigned.
- Glycerophosphocholine + H2O => Choline + H+ + Glycerol-3-phosphate in the cytosol. Sn-Glycero-3-Phosphocholine Glycerophosphohydrolase (EC 3.1.4.2, 3.1.4.46), encoded by lrr:N134_00365.
- ps_BS + H+ <=> Phosphatidylethanolamine + CO2 in the cytosol. Phsophatidyl-L-serine carboxy-lyase (EC 4.1.1.65), encoded by tpar:AV541_04870.

Genes: anr:Ana3638_18280, lor:AYI71_05180, lre:Lreu_1793, acl:ACL_0288, spm:spyM18_1902, lrt:LRI_1219, lrr:N134_00365, tpar:AV541_04870, lrr:N134_01940, lre:Lreu_0521